2702.103 (emmamglass/bacterialvaginosis_interactions): Metabolism of xenobiotics by cytochrome P450
Organism: Gardnerella vaginalis
20 reactions and 2 genes.
The model file names no subsystems; reactions are grouped by the subsystem or pathway that their identifiers have in BiGG, VMH, KEGG or MetaCyc, so a group may be only a fragment of its pathway.
The model names genes by KEGG entries, such as gvg:HMPREF0421_20841. These are probably homologs, not this organism's own genes.

reaction | equation | compartment | EC | gene rule | PMID
rxn32682_c: Trichloroethanol:NAD+ oxidoreductase | Chloral hydrate + NADH + H+ <=> Trichloroethanol + H2O + NAD | cytosol | 1.1.1.1 | gvg:HMPREF0421_20841 | -
rxn16246_c: glutathione-S-transferase | 2,3-Epoxyaflatoxin B1 + GSH <=> Aflatoxin B1exo-8,9-epoxide-GSH | cytosol | 2.5.1.18 | abs:AZOBR_p1130155 | -
rxn04895_c: 1,1-Dichloroethylene-Epoxide:Glutathione S-(Chloroepoxyethyl)Transferase [2-(S-Glutathionyl)Acetyl-Chloride-Forming] | 2,2-Dichlorooxirane + GSH <=> 2-(S-Glutathionyl)acetyl chloride + H+ + Cl- | cytosol | 2.5.1.18 | abs:AZOBR_p1130155 | -
rxn04903_c: Trichloroethene:Glutathione S-(1,2-Dichlorovinyl)Transferase | TCE + GSH <=> DCVG + H+ + Cl- | cytosol | 2.5.1.18 | abs:AZOBR_p1130155 | -
rxn07181_c: 2-(S-Glutathionyl)Acetyl-Chloride:Glutathione 2-(S-Glutathionyl)Acetyltransferase | GSH + 2-(S-Glutathionyl)acetyl chloride <=> 2-(S-Glutathionyl)acetyl glutathione + H+ + Cl- | cytosol | 2.5.1.18 | abs:AZOBR_p1130155 | -
rxn04896_c: Chloroacetyl-Chloride:Glutathione S-Chloroacetyltransferase | Chloroacetyl chloride + GSH <=> S-(2-Chloroacetyl)glutathione + H+ + Cl- | cytosol | 2.5.1.18 | abs:AZOBR_p1130155 | -
rxn04832_c: 1-Nitro-5-Hydroxy-6-Glutathionyl-5,6-Dihydronaphthalene Glutathione-Lyase (Epoxide-Forming) | 1-Nitronaphthalene-5,6-oxide + GSH <=> 1-Nitro-5-hydroxy-6-glutathionyl-5,6-dihydronaphthalene | cytosol | 2.5.1.18 | abs:AZOBR_p1130155 | -
rxn04830_c: 1-Nitro-7-Hydroxy-8-Glutathionyl-7,8-Dihydronaphthalene Glutathione-Lyase (Epoxide-Forming) | 1-Nitronaphthalene-7,8-oxide + GSH <=> 1-Nitro-7-hydroxy-8-glutathionyl-7,8-dihydronaphthalene | cytosol | 2.5.1.18 | abs:AZOBR_p1130155 | -
rxn04873_c: 2,3-Dihydro-2-S-Glutathionyl-3-Hydroxy Bromobenzene Glutathione-Lyase (Epoxide-Forming) | Bromobenzene-2,3-oxide + GSH <=> 2,3-Dihydro-2-S-glutathionyl-3-hydroxy bromobenzene | cytosol | 2.5.1.18 | abs:AZOBR_p1130155 | -
rxn15652_c: 7,8-dihydro-7-hydroxy-8-S-glutathionyl-benzo[a]pyrene hydrolase | Benzo[a]pyrene-cis-7,8-dihydrodiol + GSH <=> 7,8-Dihydro-7-hydroxy-8-S-glutathionyl-benzo[a]pyrene + H2O | cytosol | 2.5.1.18 | abs:AZOBR_p1130155 | -
rxn04811_c: (1S)-Hydroxy-(2S)-Glutathionyl-1,2-Dihydronaphthalene Glutathione-Lyase (Epoxide-Forming) | (1S,2R)-Naphthalene epoxide + GSH <=> (1S)-Hydroxy-(2S)-glutathionyl-1,2-dihydronaphthalene | cytosol | 2.5.1.18 | abs:AZOBR_p1130155 | -
rxn04894_c: S-(2,2-Dichloro-1-Hydroxy)Ethyl-Glutathione 2,2-Dichloroacetaldehyde-Lyase (Glutathione-Forming) | 2,2-Dichloroacetaldehyde + GSH <=> S-(2,2-Dichloro-1-hydroxy)ethyl glutathione | cytosol | 2.5.1.18 | abs:AZOBR_p1130155 | -
rxn04886_c: 4,5-Dihydro-4-Hydroxy-5-S-Glutathionyl-Benzo[A]Pyrene Glutathione-Lyase (Epoxide-Forming) | Benzo[a]pyrene-4,5-oxide + GSH <=> 4,5-Dihydro-4-hydroxy-5-S-glutathionyl-benzo[a]pyrene | cytosol | 2.5.1.18 | abs:AZOBR_p1130155 | -
rxn31883_c: 2-Bromoacetaldehyde:Glutathione S-(Formylmethyl)Transferase | 2-Bromoacetaldehyde + GSH <=> HBr + S-(Formylmethyl)glutathione + H+ | cytosol | 2.5.1.18 | abs:AZOBR_p1130155 | -
rxn32152_c: 1,2-Dibromoethane:Glutathione Ethylenetransferase | 1,2-Dibromoethane + GSH <=> Glutathione episulfonium ion + H+ + 2 HBr | cytosol | 2.5.1.18 | abs:AZOBR_p1130155 | -
rxn04810_c: (1R)-Glutathionyl-(2R)-Hydroxy-1,2-Dihydronaphthalene Glutathione-Lyase (Epoxide-Forming) | GSH + (1S,2R)-Naphthalene epoxide <=> (1R)-Glutathionyl-(2R)-hydroxy-1,2-dihydronaphthalene | cytosol | 2.5.1.18 | abs:AZOBR_p1130155 | -
rxn04872_c: 3,4-Dihydro-3-Hydroxy-4-S-Glutathionyl Bromobenzene Glutathione-Lyase (Epoxide-Forming) | Bromobenzene-3,4-oxide + GSH <=> 3,4-Dihydro-3-hydroxy-4-S-glutathionyl bromobenzene | cytosol | 2.5.1.18 | abs:AZOBR_p1130155 | -
rxn04833_c: 1-Nitro-5-Glutathionyl-6-Hydroxy-5,6-Dihydronaphthalene Glutathione-Lyase (Epoxide-Forming) | GSH + 1-Nitronaphthalene-5,6-oxide <=> 1-Nitro-5-glutathionyl-6-hydroxy-5,6-dihydronaphthalene | cytosol | 2.5.1.18 | abs:AZOBR_p1130155 | -
rxn04809_c: (1R)-Hydroxy-(2R)-Glutathionyl-1,2-Dihydronaphthalene Glutathione-Lyase (Epoxide-Forming) | (1R,2S)-Naphthalene epoxide + GSH <=> (1R)-Hydroxy-(2R)-glutathionyl-1,2-dihydronaphthalene | cytosol | 2.5.1.18 | abs:AZOBR_p1130155 | -
rxn04831_c: 1-Nitro-7-Glutathionyl-8-Hydroxy-7,8-Dihydronaphthalene Glutathione-Lyase (Epoxide-Forming) | GSH + 1-Nitronaphthalene-7,8-oxide <=> 1-Nitro-7-glutathionyl-8-hydroxy-7,8-dihydronaphthalene | cytosol | 2.5.1.18 | abs:AZOBR_p1130155 | -

Genes: gvg:HMPREF0421_20841, abs:AZOBR_p1130155